Mycolic acid biosynthesis - Lysinibacillus sp. OF-1
KEGG pathway lyo00074
Organism: Lysinibacillus sp. OF-1 (Prokaryotes > Bacteria > Bacilli > Lysinibacillus)
The steps and any description are KEGG's general ones. This genome's genes are matched to them by orthology.
Only part of this genome's gene assignments is listed here.
Class: Metabolism > Lipid metabolism

Mycolic acids are alpha-alkyl, beta-hydroxy long-chain fatty acids, which are essential components of the cell walls of mycobacteria and related bacteria such as Nocardia and Rhodococcus. The structures of mycolic acids are composed of a meromycolic chain and an alpha-branch. Functional groups and carbon chain lengths vary depending on the genus, species and strain levels of bacteria. Corynebacteria also synthesize mycolic acids, called corynomycolic acids, which are shorter and less modified than mycobacterial mycolic acids. In mycobacteria, the biosynthetic pathway starts with de novo synthesis and elongation of fatty acids by FAS I and FAS II, respectively. FAS II products undergo further elongation, desaturation and modification to produce meromycolic acids, while carboxylation of very-long-chain acyl-CoA further elongated by FAS I yields carboxyacyl-CoA (alpha-branch). Mycolic beta-ketoester formed by condensation of the activated meromycolic chain and the carboxylated acyl chain, upon reduction, leads to the mature mycolate, TMM (trehalose monomycolate). Mycolyltransferase (Ag85) then catalyzes the transfer of a mycolate from TMM to the cell wall arabinogalactan and to other TMMs to form mAGP and TDM (trehalose dimycolate), respectively.

Reactions
  Malonyl-CoA + Acyl-carrier protein => Malonyl-[acyl-carrier protein]. Malonyl-CoA + Acyl-carrier protein <=> CoA + Malonyl-[acyl-carrier protein] (R01626, EC 2.3.1.39). Catalysed by [acyl-carrier-protein] S-malonyltransferase: fabD (NV349_04945), fabD (NV349_12735).
  Apo-[acyl-carrier protein] => Acyl-carrier protein. CoA + Apo-[acyl-carrier protein] <=> Adenosine 3',5'-bisphosphate + Acyl-carrier protein (R01625, EC 2.7.8.7). Catalysed by holo-[acyl-carrier protein] synthase: acpS (NV349_20765).
